Cofactor and Prosthetic Group Biosynthesis in Azospirillum thiophilum
Subsystem of KBase model GCF_001305595.1, a genome-scale metabolic model of Azospirillum thiophilum. It holds 4 reactions and 8 genes.
The model file names no subsystems; reactions are grouped by the subsystem or pathway that their identifiers have in BiGG, VMH, KEGG or MetaCyc, so a group may be only a fragment of its pathway.

reaction | equation | compartment | EC | gene rule | PMID
rxn05293_c0: 2C-methyl-D-erythritol 2,4 cyclodiphosphate dehydratase | NADH + H+ + 2-C-methyl-D-erythritol2-4-cyclodiphosphate -> H2O + NAD + 1-Hydroxy-2-methyl-2-butenyl 4-diphosphate | cytosol | - | AL072_RS03690 | -
rxn09310_c0: thiazole phosphate synthesis | ATP + L-Tyrosine + L-Cysteine + 1-deoxy-D-xylulose5-phosphate -> H2O + CO2 + PPi + AMP + L-Alanine + 2 H+ + 4-Methyl-5--2-phosphoethyl-thiazole + 4-Hydroxy-benzylalcohol | cytosol | - | AL072_RS05855 and AL072_RS06275 and AL072_RS14500 and AL072_RS07620 and AL072_RS07700 and AL072_RS08785 | -
rxn04046_c0: Cobalt-precorrin-2 C(20)-methyltransferase | S-Adenosyl-L-methionine + 2 H+ + Cobalt-precorrin 2 <-> S-Adenosyl-homocysteine + Cobalt-precorrin 3 | cytosol | 2.1.1.151 | AL072_RS25325 | -
rxn10094_c0: S-adenosylmethione:2-demethylmenaquinone methyltransferase | S-Adenosyl-L-methionine + 2-Demethylmenaquinone 8 -> S-Adenosyl-homocysteine + H+ + Menaquinone 8 | cytosol | - | - | -

Genes: AL072_RS03690, AL072_RS05855, AL072_RS06275, AL072_RS14500, AL072_RS07620, AL072_RS07700, AL072_RS08785, AL072_RS25325